Nucleotide sugar metabolism in Campylobacter jejuni subsp jejuni LMG 9879
Subsystem of AGORA2 Campylobacter jejuni subsp jejuni LMG 9879, a genome-scale metabolic model of Campylobacter jejuni subsp jejuni LMG 9879, version 2.01. It holds 5 reactions and 7 genes.

1. GTP:alpha-D-glucose-1-phosphate guanylyltransferase (AGPGT)
   D-Glucose 1-phosphate + GTP + H+ => GDP-glucose + Diphosphate  (cytosol)
   Genes: CJE120_RS06845 or WP_002852502.1

2. CDP-3,6-dideoxy-D-glucose 2-epimerase (DDOGE)
   CDP-3,6-dideoxy-D-glucose <=> CDP-3,6-dideoxy-D-mannose  (cytosol)
   Genes: WP_002879340.1 or WP_002878821.1 or CJE120_RS00505 or CJE120_RS06240

3. ADP:glucose-1-phosphate adenylyltransferase (G1PAT)
   ADP + D-Glucose 1-phosphate + H+ <=> ADP alpha-D-glucoside(2-) + phosphate  (cytosol)
   Genes: WP_002851486.1

4. Glucose-1-Phosphate Thymidylyltransferase (G1PTT), EC 2.7.7.24
   dTTP + D-Glucose 1-phosphate + H+ => dTDP-glucose(2-) + Diphosphate  (cytosol)
   MetaNetX MNXR69063

5. DTDPglucose 4, 6-Dehydratase (TDPGDH), EC 4.2.1.46
   dTDP-glucose(2-) => dTDP-4-dehydro-6-deoxy-alpha-D-glucose(2-) + H2O  (cytosol)
   MetaNetX MNXR5009

Genes: CJE120_RS06845, WP_002852502.1, WP_002879340.1, WP_002878821.1, CJE120_RS00505, CJE120_RS06240, WP_002851486.1